Cardiolipin Biosynthesis CL(13:0/15:0/24:0/24:0) (SMP0226016)

Organism: Homo sapiens
Category: Metabolite Pathway / Metabolic

Summary
Cardiolipin (CL) is an important component of the inner mitochondrial membrane where it constitutes about 20% of the total lipid composition. It is essential for the optimal function of numerous enzymes that are involved in mitochondrial energy metabolism (Wikipedia). Cardiolipin biosynthesis occurs mainly in the mitochondria, but there also exists an alternative synthesis route for CDP-diacylglycerol that takes place in the endoplasmic reticulum. This second route may supplement this pathway. All membrane-localized enzymes are coloured dark green in the image. First, dihydroxyacetone phosphate (or glycerone phosphate) from glycolysis is used by the cytosolic enzyme glycerol-3-phosphate dehydrogenase [NAD(+)] to synthesize sn-glycerol 3-phosphate. Second, the mitochondrial outer membrane enzyme glycerol-3-phosphate acyltransferase esterifies an acyl-group to the sn-1 position of sn-glycerol 3-phosphate to form 1-acyl-sn-glycerol 3-phosphate (lysophosphatidic acid or LPA). Third, the enzyme 1-acyl-sn-glycerol-3-phosphate acyltransferase converts LPA into phosphatidic acid (PA or 1,2-diacyl-sn-glycerol 3-phosphate) by esterifying an acyl-group to the sn-2 position of the glycerol backbone. PA is then transferred to the inner mitochondrial membrane to continue cardiolipin synthesis. Fourth, magnesium-dependent phosphatidate cytidylyltransferase catalyzes the conversion of PA into CDP-diacylglycerol. Fifth, CDP-diacylglycerol--glycerol-3-phosphate 3-phosphatidyltransferase synthesizes phosphatidylglycerophosphate (PGP). Sixth, phosphatidylglycerophosphatase and protein-tyrosine phosphatase dephosphorylates PGP to form phosphatidylglycerol (PG). Last, cardiolipin synthase catalyzes the synthesis of cardiolipin by transferring a phosphatidyl group from a second CDP-diacylglycerol to PG. It requires a divalent metal cation cofactor.

Reactions among these elements
1. Dihydroxyacetone phosphate + NADH => Glycerol 3-phosphate + NAD; enzyme: Glycerol-3-phosphate dehydrogenase [NAD(+)], cytoplasmic (GPD1)

Proteins
Glycerol-3-phosphate dehydrogenase [NAD(+)], cytoplasmic (GPD1, P21695); 1-Acyl-sn-glycerol-3-phosphate acyltransferase epsilon (AGPAT5, Q9NUQ2); Phosphatidate cytidylyltransferase 2 (CDS2, O95674); CDP-diacylglycerol--glycerol-3-phosphate 3-phosphatidyltransferase, mitochondrial (PGS1, Q32NB8); Phosphatidylglycerophosphatase and protein-tyrosine phosphatase 1 (PTPMT1, Q8WUK0); Cardiolipin synthase (CRLS1, Q9UJA2); Glycerol-3-phosphate acyltransferase

Genes in the diagram
GPAM

Metabolites
CDP-DG(24:0/24:0); Coenzyme A; Cytidine monophosphate; Cytidine triphosphate; Dihydroxyacetone phosphate; Glycerol 3-phosphate; Hydrogen Ion; NAD; NADH; Pentadecanoyl-CoA; PG(16:0/16:0); Phosphate; Pyrophosphate; Tridecanoyl-CoA; Water

References
PMID 16678169, PMID 21173190, PMID 22409430, PMID 18238778, PMID 16460752, PMID 24549054, PMID 7772607, PMID 14702039, PMID 17974005